Methylglyoxal Metabolism in an organism or community that the file does not name
Subsystem of SRR9274669.asm1 (Gibbons-Lab/2021_microbiome_course_data), a genome-scale metabolic model of an organism or community that the file does not name. It holds 5 reactions and 8 genes.
The model file names no subsystems; reactions are grouped by the subsystem or pathway that their identifiers have in BiGG, VMH, KEGG or MetaCyc, so a group may be only a fragment of its pathway.

- H+ + D-Lactaldehyde + Nicotinamide adenine dinucleotide - reduced <=> (R)-Propane-1,2-diol + Nicotinamide adenine dinucleotide in the cytosol. Lacaldehyde reductase (R-propane-1,2-diol forming) (EC 1.1.1.77), encoded by k141_129_13. Rhea 23872, 23873; KEGG R03080; MetaNetX MNXR95713.
- Dihydroxyacetone phosphate => Methylglyoxal + Phosphate in the cytosol. Methylglyoxal synthase (EC 4.2.3.3), encoded by k141_63_16 (can also be spontaneous). Rhea 17937, 17938; KEGG R01016; MetaNetX MNXR101551.
- H+ + Methylglyoxal + Nicotinamide adenine dinucleotide phosphate - reduced => Acetol cytosol + Nicotinamide adenine dinucleotide phosphate in the cytosol. Aldose reductase (methylglyoxal) (EC 1.1.1.-), encoded by k141_188_25 or k141_207_5 or k141_234_76 or k141_259_11. Rhea 27986, 27987; KEGG R02528; MetaNetX MNXR95788.
- Reduced glutathione + Methylglyoxal => (R)-S-Lactoylglutathione in the cytosol. Lactoylglutathione lyase (EC 4.4.1.5), encoded by k141_179_17. Rhea 19069, 19070; KEGG R02530; MetaNetX MNXR100355.
- H2O + (R)-S-Lactoylglutathione => Reduced glutathione + H+ + D-Lactate in the cytosol. Hydroxyacylglutathione hydrolase (EC 3.1.2.6), encoded by k141_146_95. Rhea 25245, 25246; KEGG R01736; MetaNetX MNXR100353.

Genes: k141_188_25, k141_207_5, k141_234_76, k141_259_11, k141_146_95, k141_129_13, k141_179_17, k141_63_16